tetrapyrrole biosynthesis I (from glutamate) in an organism or community that the file does not name
Subsystem of C_acetobutylicum (DriesClose/Validation-PaRMMoSaHN), a genome-scale metabolic model of an organism or community that the file does not name. It holds 6 reactions and 8 genes.

1. 5-aminolevulinate hydro-lyase (adding 5-aminolevulinate and cyclizing; porphobilinogen-forming) (rxn00029_c0), EC 4.2.1.24
   2 5-Aminolevulinate → 2 H2O + H+ + Porphobilinogen  (cytosol)
   Genes: BCPNCO_00555

2. porphobilinogen:(4-[2-carboxyethyl]-3-[carboxymethyl]pyrrol-2-yl)methyltransferase (hydrolysing) (rxn00060_c0), EC 2.5.1.61, 4.3.1.8
   H2O + 4 Porphobilinogen → 4 NH3 + Hydroxymethylbilane  (cytosol)
   Genes: BCPNCO_00540

3. Hydroxymethylbilane hydro-lyase(cyclizing) (rxn02264_c0), EC 4.2.1.75
   Hydroxymethylbilane ⇌ H2O + UroporphyrinogenIII  (cytosol)
   Genes: BCPNCO_00545

4. (S)-4-Amino-5-oxopentanoate 4,5-aminomutase (rxn01629_c0), EC 5.4.3.8
   5-Aminolevulinate ⇌ L-Glutamate1-semialdehyde  (cytosol)
   Genes: BCPNCO_00550 or BCPNCO_02075 or BCPNCO_07445

5. L-glutamate-semialdehyde: NADP+ oxidoreductase(L-glutamyl-tRNA(Glu)-forming) (rxn06591_c0), EC 1.2.1.70
   H+ + NADPH + L-Glutamyl-tRNA-Glu → NADP + L-Glutamate1-semialdehyde + tRNA-Glu  (cytosol)
   Genes: BCPNCO_00530

6. L-Glutamate:tRNA(Glu) ligase (AMP-forming) (rxn06937_c0), EC 6.1.1.17
   ATP + L-Glutamate + tRNA-Glu → PPi + H+ + AMP + L-Glutamyl-tRNA-Glu  (cytosol)
   Genes: BCPNCO_05235

Genes: BCPNCO_00555, BCPNCO_00540, BCPNCO_00550, BCPNCO_02075, BCPNCO_07445, BCPNCO_00545, BCPNCO_00530, BCPNCO_05235